One subsystem of SRR9205996.asm1 (Gibbons-Lab/2021_microbiome_course_data), a genome-scale metabolic model of an organism or community that the file does not name: 8 reactions and 5 genes.
The model file names no subsystems; reactions are grouped by the subsystem or pathway that their identifiers have in BiGG, VMH, KEGG or MetaCyc, so a group may be only a fragment of its pathway.

- 1,5-Diaminopentane + 2-Oxoglutarate -> L-Glutamate + H2O + H+ + Piperideine in the cytosol. Cadaverine aminotranferase, no gene assigned.
- 5-Aminopentanoate + 2-Oxoglutarate <-> L-Glutamate + 5-Oxopentanoate in the cytosol. 5-aminopentanoate:2-oxoglutarate aminotransferase (EC 2.6.1.48), encoded by k141_15_101.
- H2O + NAD+ + 5-Oxopentanoate <-> Glutarate + 2 H+ + NADH in the cytosol. Glutarate-semialdehyde:NAD+ oxidoreductase (EC 1.2.1.20), no gene assigned.
- ATP + CoA + Glutarate -> ADP + Glutaryl-CoA mitochondria + Phosphate in the cytosol. Glutaryl-CoA synthetase (EC 6.2.1.6), encoded by k141_34_13.
- S-Glutaryldihydrolipoamide + CoA <-> Dihydrolipoamide + Glutaryl-CoA mitochondria in the cytosol. Glutaryl CoAdihydrolipoamide S succinyltransferase (EC 2.3.1.61), encoded by k141_34_32 or k141_34_33.
- 2 H2O + NAD+ + Piperideine -> 5-Aminopentanoate + H+ + NADH in the cytosol. Piperideine dehydrogenase (EC 1.5.1), no gene assigned.
- L-Lysine <-> D-Lysine in the cytosol. Lysine racemase (EC 5.1.1.5, 5.1.1.9), encoded by k141_21_57.
- 2 Oxoadipate + H+ + Lipoamide -> S-Glutaryldihydrolipoamide + CO2 in the cytosol. 2 Oxoadipatelipoamde 2 oxidoreductase decarboxylating and acceptor succinylating (EC 1.2.4.2), encoded by k141_34_33.

Genes: k141_15_101, k141_34_13, k141_34_32, k141_34_33, k141_21_57

Subsystem: Lysine metabolism